One subsystem of Lactobacillus plantarum strain E2C2 (Tjmoutinho/Lactobacillus), a genome-scale metabolic model of Lactiplantibacillus plantarum: 17 reactions and 19 genes.
The model file names no subsystems; reactions are grouped by the subsystem or pathway that their identifiers have in BiGG, VMH, KEGG or MetaCyc, so a group may be only a fragment of its pathway.

reaction | equation | compartment | EC | gene rule | PMID
acetyl-CoA:L-serine O-acetyltransferase | Acetyl-CoA + L-Serine => CoA + O-Acetyl-L-serine | cytosol | 2.3.1.30 | 1590_._193_._peg_._351 | -
Methylthioadenosine methylthioribohydrolase | H2O + 5-Methylthioadenosine <=> Adenine + 5-Methylthio-D-ribose | cytosol | 3.2.2.16, 3.2.2.9 | 1590_._193_._peg_._3655 and 1590_._193_._peg_._3655 | -
S-Adenosyl-L-homocysteine homocysteinylribohydrolase | H2O + S-Adenosyl-homocysteine <=> Adenine + S-Ribosylhomocysteine | cytosol | 3.2.2.9 | 1590_._193_._peg_._3655 and 1590_._193_._peg_._3655 | -
L-Cysteine hydrogen-sulfide-lyase (deaminating; pyruvate-forming) | H2O + L-Cysteine => NH3 + Pyruvate + H+ + H2S | cytosol | 4.1.99.1, 4.4.1.1, 4.4.1.28 | 1590_._193_._peg_._352 | -
O4-succinyl-L-homoserine:hydrogen sulfide S-(3-amino-3-carboxypropyl)transferase | H2S + O-Succinyl-L-homoserine => Succinate + Homocysteine | cytosol | 2.5.1.-, 2.5.1.48 | 1590_._193_._peg_._2866 | -
S-Adenosyl-L-methionine:L-homocysteine S-methyltransferase | S-Adenosyl-L-methionine + Homocysteine => S-Adenosyl-homocysteine + L-Methionine + H+ | cytosol | 2.1.1.10 | 1590_._193_._peg_._1258 | -
S-Adenosyl-L-homocysteine hydrolase | H2O + S-Adenosyl-homocysteine <=> Homocysteine + Adenosine | cytosol | 3.3.1.1 | 1590_._193_._peg_._1329 | -
5-Methyltetrahydropteroyltri-L-glutamate:L-homocysteine S-methyltransferase | Homocysteine + 5-Methyltetrahydropteroyltri-L-glutamate <=> L-Methionine + Tetrahydropteroyltri-L-glutamate | cytosol | 2.1.1.14 | 1590_._193_._peg_._2563 or 1590_._193_._peg_._3005 or 1590_._193_._peg_._3006 | -
ATP:L-methionine S-adenosyltransferase | H2O + ATP + L-Methionine => Phosphate + PPi + S-Adenosyl-L-methionine + H+ | cytosol | 2.5.1.6 | 1590_._193_._peg_._1261 | -
2-keto-4-methylthiobutyrate transamination | L-Glutamate + 4-methylthio 2-oxobutyrate <=> 2-Oxoglutarate + L-Methionine | cytosol | 2.6.1.5, 2.6.1.57 | 1590_._193_._peg_._430 | -
O-acetyl-L-homoserine:hydrogen sulfide S-(3-amino-3-carboxypropyl)transferase | H2S + O-Acetyl-L-homoserine => Acetate + Homocysteine | cytosol | 2.5.1.49, 4.2.99.10 | 1590_._193_._peg_._2866 | -
O-Acetyl-L-homoserine succinate-lyase (adding cysteine) | L-Cysteine + O-Acetyl-L-homoserine <=> Acetate + H+ + Cystathionine | cytosol | 2.5.1.48 | 1590_._193_._peg_._2806 | -
Acetyl-CoA:L-homoserine O-acetyltransferase | Acetyl-CoA + L-Homoserine <=> CoA + O-Acetyl-L-homoserine | cytosol | 2.3.1.31 | 1590_._193_._peg_._578 | -
O-acetyl-L-homoserine acetate-lyase (L-homocysteine forming) | H2S2O3 + O-Acetyl-L-homoserine + trdrd => Acetate + H+ + Sulfite + Homocysteine + trdox | cytosol | - | 1590_._193_._peg_._2866 | -
3-Mercaptolactate:NAD+ oxidoreductase | NAD + 3-Mercaptolactate <=> NADH + H+ + Mercaptopyruvate | cytosol | 1.1.1.27 | 1590_._193_._peg_._2030 or 1590_._193_._peg_._2179 or 1590_._193_._peg_._439 or 1590_._193_._peg_._585 or 1590_._193_._peg_._651 | -
Succinyl-CoA:L-homoserine O-succinyltransferase | Succinyl-CoA + L-Homoserine => CoA + O-Succinyl-L-homoserine | cytosol | 2.3.1.46 | 1590_._193_._peg_._2865 | -
O-Succinyl-L-homoserine succinate-lyase (deaminating; 2-oxobutanoate-forming) | H2O + O-Succinyl-L-homoserine => NH3 + Succinate + H+ + 2-Oxobutyrate | cytosol | 2.5.1.48, 4.3.1.- | 1590_._193_._peg_._2806 | -

Subsystem: Cysteine and methionine metabolism